Transport in an organism or community that the file does not name (part 2 of 2)
Subsystem of Model Exported from COBRA Toolbox (pwendering/COMMIT), a genome-scale metabolic model of an organism or community that the file does not name. It holds 346 reactions and 245 genes.
The model file names no subsystems; reactions are grouped by the subsystem or pathway that their identifiers have in BiGG, VMH, KEGG or MetaCyc, so a group may be only a fragment of its pathway.

141. MNXR134967_e
   H+ [extracellular space] + Potassium [extracellular space] + Cadmium [cytosol] -> H+ [cytosol] + Potassium [cytosol] + Cadmium [extracellular space]
   Genes: Soil761|Soil761.peg.1652

142. MNXR135740_e
   Cadmium [extracellular space] -> Cadmium [cytosol]

143. MNXR134966_e
   H2O [cytosol] + ATP [cytosol] + Cadmium [cytosol] -> H+ [cytosol] + ADP [cytosol] + Phosphate [cytosol] + Cadmium [extracellular space]
   Genes: Soil761|Soil761.peg.901

144. MNXR135739_e
   H+ [extracellular space] + Cadmium [cytosol] -> H+ [cytosol] + Cadmium [extracellular space]
   Genes: Soil761|Soil761.peg.1084 or Soil761|Soil761.peg.1652

145. MNXR101907_e
   Potassium [cytosol] + Sodium [extracellular space] -> Sodium [cytosol] + Potassium [extracellular space]
   Genes: Soil761|Soil761.peg.1409

146. MNXR96822_e
   Co2+ [cytosol] + H+ [extracellular space] + Potassium [extracellular space] -> H+ [cytosol] + Potassium [cytosol] + Co2+ [extracellular space]
   Genes: Soil761|Soil761.peg.1084 or Soil761|Soil761.peg.794 or (Soil761|Soil761.peg.1084 and Soil761|Soil761.peg.794)

147. MNXR96862_e
   H2O [cytosol] + ATP [cytosol] + Co2+ [extracellular space] -> H+ [cytosol] + ADP [cytosol] + Phosphate [cytosol] + Co2+ [cytosol]
   Genes: Soil761|Soil761.peg.1394 or Soil761|Soil761.peg.1395

148. MNXR96819_e
   H2O [cytosol] + ATP [cytosol] + Co2+ [cytosol] -> H+ [cytosol] + ADP [cytosol] + Phosphate [cytosol] + Co2+ [extracellular space]
   Genes: Soil761|Soil761.peg.901

149. MNXR96821_e
   Co2+ [cytosol] <-> Co2+ [extracellular space]
   Genes: Soil761|Soil761.peg.3053

150. MNXR96820_e
   Co2+ [cytosol] + H+ [extracellular space] -> H+ [cytosol] + Co2+ [extracellular space]
   Genes: Soil761|Soil761.peg.1084 or Soil761|Soil761.peg.1652

151. export_MNXM90960
   Co2+ [cytosol] -> Co2+ [extracellular space]

152. export_MNXM95
   Potassium [cytosol] -> Potassium [extracellular space]

153. MNXR99507_e
   Fe2+ [cytosol] + H+ [extracellular space] + Potassium [extracellular space] -> H+ [cytosol] + Potassium [cytosol] + Fe2+ [extracellular space]
   Genes: Soil761|Soil761.peg.1084 or Soil761|Soil761.peg.794 or (Soil761|Soil761.peg.1084 and Soil761|Soil761.peg.794)

154. MNXR99504_e
   H2O [cytosol] + ATP [cytosol] + Fe2+ [extracellular space] -> H+ [cytosol] + Fe2+ [cytosol] + ADP [cytosol] + Phosphate [cytosol]
   Genes: Soil761|Soil761.peg.1492 or Soil761|Soil761.peg.971

155. MNXR99506_e
   Fe2+ [cytosol] + H+ [extracellular space] -> H+ [cytosol] + Fe2+ [extracellular space]
   Genes: Soil761|Soil761.peg.1084

156. MNXR99502_e
   H2O [cytosol] + GTP [cytosol] + Fe2+ [extracellular space] -> H+ [cytosol] + Fe2+ [cytosol] + GDP [cytosol] + Phosphate [cytosol]
   Genes: Soil761|Soil761.peg.773

157. export_MNXM111
   Fe2+ [cytosol] -> Fe2+ [extracellular space]

158. MNXR99501_e
   H+ [extracellular space] + Fe2+ [extracellular space] -> H+ [cytosol] + Fe2+ [cytosol]
   Genes: Soil761|Soil761.peg.3764

159. MNXR100950_e
   Potassium [extracellular space] -> Potassium [cytosol]
   Genes: Soil761|Soil761.peg.2340 or Soil761|Soil761.peg.2718

160. MNXR100951_e
   H+ [extracellular space] + Potassium [extracellular space] -> H+ [cytosol] + Potassium [cytosol]
   Genes: Soil761|Soil761.peg.2719 or (Soil761|Soil761.peg.1969 and Soil761|Soil761.peg.802)

161. MNXR138655_e
   Nickel [cytosol] + H+ [extracellular space] + Potassium [extracellular space] -> H+ [cytosol] + Potassium [cytosol] + Nickel [extracellular space]
   Genes: Soil761|Soil761.peg.1084 or Soil761|Soil761.peg.794 or (Soil761|Soil761.peg.1084 and Soil761|Soil761.peg.794)

162. MNXR134803_e
   H2O [cytosol] + ATP [cytosol] + Nickel [extracellular space] -> H+ [cytosol] + Nickel [cytosol] + ADP [cytosol] + Phosphate [cytosol]
   Genes: Soil761|Soil761.peg.2492 or Soil761|Soil761.peg.2885 or Soil761|Soil761.peg.3899 or Soil761|Soil761.peg.664 or Soil761|Soil761.peg.896 or (Soil761|Soil761.peg.2885 and Soil761|Soil761.peg.3899)

163. MNXR135901_e
   Nickel [cytosol] + H+ [extracellular space] -> H+ [cytosol] + Nickel [extracellular space]
   Genes: Soil761|Soil761.peg.1084 or Soil761|Soil761.peg.1652

164. MNXR105279_e
   Zinc [cytosol] + H+ [extracellular space] + Potassium [extracellular space] -> H+ [cytosol] + Potassium [cytosol] + Zinc [extracellular space]
   Genes: Soil761|Soil761.peg.1652

165. MNXR105281_e
   H2O [cytosol] + ATP [cytosol] + Zinc [extracellular space] -> H+ [cytosol] + Zinc [cytosol] + ADP [cytosol] + Phosphate [cytosol]
   Genes: Soil761|Soil761.peg.1003 or Soil761|Soil761.peg.1760 or Soil761|Soil761.peg.388 or (Soil761|Soil761.peg.386 and Soil761|Soil761.peg.387 and Soil761|Soil761.peg.388)

166. MNXR105277_e
   Zinc [cytosol] + H2O [cytosol] + ATP [cytosol] -> H+ [cytosol] + ADP [cytosol] + Phosphate [cytosol] + Zinc [extracellular space]
   Genes: Soil761|Soil761.peg.901

167. MNXR105278_e
   Zinc [cytosol] + H+ [extracellular space] -> H+ [cytosol] + Zinc [extracellular space]
   Genes: Soil761|Soil761.peg.1084 or Soil761|Soil761.peg.1652

168. MNXR96136_c
   ADP [cytosol] + Phosphate [cytosol] + 4 H+ [extracellular space] <-> 3 H+ [cytosol] + H2O [cytosol] + ATP [cytosol]
   Genes: Soil761|Soil761.peg.355 and Soil761|Soil761.peg.351 and Soil761|Soil761.peg.350 and Soil761|Soil761.peg.349 and Soil761|Soil761.peg.348 and Soil761|Soil761.peg.347

169. MNXR138863_c
   H+ [extracellular space] + Thiamin [extracellular space] <-> H+ [cytosol] + Thiamin [cytosol]
   Genes: Soil761|Soil761.peg.3461 or Soil761|Soil761.peg.1123 or Soil761|Soil761.peg.2900

170. MNXR138862_c
   H2O [cytosol] + ATP [cytosol] + Thiamin [extracellular space] -> H+ [cytosol] + Thiamin [cytosol] + ADP [cytosol] + Phosphate [cytosol]
   Genes: Soil761|Soil761.peg.1395 and Soil761|Soil761.peg.1394

171. export_MNXM105
   beta D Glucose [cytosol] -> MNXM105 [extracellular space]

172. export_MNXM10881
   carbon monoxide [cytosol] -> MNXM10881 [extracellular space]

173. export_MNXM112
   β-D-galactopyranose [cytosol] -> MNXM112 [extracellular space]

174. export_MNXM1135
   2-Methyl-4-amino-5-hydroxymethylpyrimidine diphosphate [cytosol] -> MNXM1135 [extracellular space]

175. export_MNXM114091
   3 Hydroxy L 1 pyrroline 5 carboxylate [cytosol] -> MNXM114091 [extracellular space]

176. export_MNXM11
   Diphosphate [cytosol] -> PPi [extracellular space]

177. export_MNXM1282
   L Lyxulose [cytosol] -> MNXM1282 [extracellular space]

178. export_MNXM13
   CO2 [cytosol] -> CO2 [extracellular space]

179. export_MNXM15
   Ammonium [cytosol] -> Ammonium [extracellular space]

180. export_MNXM161
   Pyridoxal 5'-phosphate [cytosol] -> MNXM161 [extracellular space]

181. export_MNXM1744
   Acetol [cytosol] -> MNXM1744 [extracellular space]

182. export_MNXM1819
   D-glutamine [cytosol] -> MNXM1819 [extracellular space]

183. export_MNXM1
   H+ [cytosol] -> H+ [extracellular space]

184. export_MNXM22
   Hydrogen peroxide [cytosol] -> Hydrogen peroxide [extracellular space]

185. export_MNXM256
   Thiamine diphosphate [cytosol] -> MNXM256 [extracellular space]

186. export_MNXM258
   D-Erythrose 4-phosphate [cytosol] -> MNXM258 [extracellular space]

187. export_MNXM27
   Sodium [cytosol] -> Sodium [extracellular space]

188. export_MNXM280
   Acetyl phosphate [cytosol] -> MNXM280 [extracellular space]

189. export_MNXM2
   H2O [cytosol] -> H2O [extracellular space]

190. export_MNXM356
   Propionate [cytosol] -> MNXM356 [extracellular space]

191. export_MNXM39
   Formate [cytosol] -> Formate [extracellular space]

192. MNXR99478_e
   2 H+ [cytosol] + Ubiquinone-8 [cytosol] + Formate [extracellular space] -> Ubiquinol-8 [cytosol] + H+ [extracellular space] + CO2 [extracellular space]
   Genes: Soil761|Soil761.peg.562 or Soil761|Soil761.peg.563 or (Soil761|Soil761.peg.562 and Soil761|Soil761.peg.563)

193. MNXR99479_e
   2 H+ [cytosol] + Ubiquinone-8 [cytosol] + Formate [extracellular space] -> CO2 [cytosol] + Ubiquinol-8 [cytosol] + H+ [extracellular space]
   Genes: Soil761|Soil761.peg.562 and Soil761|Soil761.peg.563

194. export_MNXM402
   ddca [cytosol] -> MNXM402 [extracellular space]

195. export_MNXM4505
   Cd2 plus [cytosol] -> Cd2 plus [extracellular space]

196. export_MNXM460
   Dihydroxyacetone [cytosol] -> MNXM460 [extracellular space]

197. export_MNXM493
   3 Aminopropanal [cytosol] -> MNXM493 [extracellular space]

198. export_MNXM4961
   2-(2-Carboxy-4-methylthiazol-5-yl)ethyl phosphate [cytosol] -> MNXM4961 [extracellular space]

199. export_MNXM4
   O2 [cytosol] -> O2 [extracellular space]

200. export_MNXM514
   Gamma-hydroxybutyrate [cytosol] -> MNXM514 [extracellular space]

201. export_MNXM56
   Formaldehyde [cytosol] -> MNXM56 [extracellular space]

202. export_MNXM59384
   L-erythrulose [cytosol] -> MNXM59384 [extracellular space]

203. export_MNXM615
   D Mannitol [cytosol] -> D-Mannitol [extracellular space]

204. MNXR101677_e
   Phosphoenolpyruvate [cytosol] + D-Mannitol [extracellular space] -> Pyruvate [cytosol] + D-Mannitol 1-phosphate [cytosol]
   Genes: (Soil761|Soil761.peg.1885 and Soil761|Soil761.peg.4513) or (Soil761|Soil761.peg.1887 and Soil761|Soil761.peg.4513)

205. export_MNXM652
   methanethiol [cytosol] -> MNXM652 [extracellular space]

206. export_MNXM662
   Thiamin monophosphate [cytosol] -> MNXM662 [extracellular space]

207. export_MNXM722772
   (S)-2-hydroxybutanoate [cytosol] -> MNXM722772 [extracellular space]

208. export_MNXM753
   Trans-Hex-2-enoyl-CoA [cytosol] -> MNXM753 [extracellular space]

209. export_MNXM872
   3-hydroxypropanoate [cytosol] -> MNXM872 [extracellular space]

210. export_MNXM9
   Phosphate [cytosol] -> Phosphate [extracellular space]

211. MNXR94994_e
   H+ [extracellular space] + 4-Aminobutanoate [extracellular space] -> H+ [cytosol] + 4-Aminobutanoate [cytosol]
   Genes: Soil761|Soil761.peg.2430 or Soil761|Soil761.peg.308

212. MNXR100276_e
   4-Aminobutanoate [cytosol] + L-Glutamate [extracellular space] <-> L-Glutamate [cytosol] + 4-Aminobutanoate [extracellular space]

213. MNXR100300_e
   H+ [extracellular space] + L-Glutamate [extracellular space] <-> H+ [cytosol] + L-Glutamate [cytosol]
   Genes: Soil761|Soil761.peg.2701

214. export_MNXM89557
   L-Glutamate [cytosol] -> L-Glutamate [extracellular space]

215. MNXR100299_e
   H2O [cytosol] + ATP [cytosol] + L-Glutamate [extracellular space] -> H+ [cytosol] + ADP [cytosol] + L-Glutamate [cytosol] + Phosphate [cytosol]
   Genes: (Soil761|Soil761.peg.2282 and Soil761|Soil761.peg.2974) or (Soil761|Soil761.peg.3012 and Soil761|Soil761.peg.4142)

216. MNXR100285_e
   Sodium [extracellular space] + L-Glutamate [extracellular space] -> Sodium [cytosol] + L-Glutamate [cytosol]
   Genes: Soil761|Soil761.peg.2701

217. MNXR95212_e
   Acetaldehyde [extracellular space] <-> Acetaldehyde [cytosol]
   Genes: none (spontaneous)

218. export_MNXM75
   Acetaldehyde [cytosol] -> Acetaldehyde [extracellular space]

219. MNXR95429_e
   H+ [extracellular space] + Acetate [extracellular space] <-> H+ [cytosol] + Acetate [cytosol]
   Genes: Soil761|Soil761.peg.1497

220. MNXR95430_e
   Acetate [extracellular space] + Sodium [extracellular space] <-> Acetate [cytosol] + Sodium [cytosol]
   Genes: Soil761|Soil761.peg.4373

221. export_MNXM26
   Acetate [cytosol] -> Acetate [extracellular space]

222. MNXR95424_e
   H2O [cytosol] + ATP [cytosol] + R Acetoin [extracellular space] -> H+ [cytosol] + R Acetoin [cytosol] + ADP [cytosol] + Phosphate [cytosol]
   Genes: Soil761|Soil761.peg.277 and Soil761|Soil761.peg.4310

223. MNXR95425_e
   H2O [cytosol] + ATP [cytosol] + R Acetoin [cytosol] -> H+ [cytosol] + ADP [cytosol] + Phosphate [cytosol] + R Acetoin [extracellular space]
   Genes: Soil761|Soil761.peg.277 and Soil761|Soil761.peg.4310

224. MNXR95661_e
   H+ [extracellular space] + 2-Oxoglutarate [extracellular space] <-> H+ [cytosol] + 2-Oxoglutarate [cytosol]
   Genes: Soil761|Soil761.peg.1555

225. export_MNXM20
   2-Oxoglutarate [cytosol] -> 2-Oxoglutarate [extracellular space]

226. MNXR126447_e
   H2O [cytosol] + ATP [cytosol] + L-Arabinose [extracellular space] -> H+ [cytosol] + L-Arabinose [cytosol] + ADP [cytosol] + Phosphate [cytosol]
   Genes: Soil761|Soil761.peg.3157 or (Soil761|Soil761.peg.1322 and Soil761|Soil761.peg.2035 and Soil761|Soil761.peg.3343)

227. MNXR126356_e
   H+ [extracellular space] + L-Arabinose [extracellular space] <-> H+ [cytosol] + L-Arabinose [cytosol]
   Genes: Soil761|Soil761.peg.3564 or Soil761|Soil761.peg.3694

228. MNXR126355_e
   L-Arabinose [cytosol] + H+ [extracellular space] -> H+ [cytosol] + L-Arabinose [extracellular space]
   Genes: Soil761|Soil761.peg.3866

229. MNXR95952_e
   H2O [cytosol] + ATP [cytosol] + L-Arginine [extracellular space] -> H+ [cytosol] + ADP [cytosol] + L-Arginine [cytosol] + Phosphate [cytosol]
   Genes: Soil761|Soil761.peg.2189 or (Soil761|Soil761.peg.2282 and Soil761|Soil761.peg.4143) or (Soil761|Soil761.peg.2187 and Soil761|Soil761.peg.2910 and Soil761|Soil761.peg.2974)

230. MNXR95954_e
   L-Arginine [cytosol] + H+ [extracellular space] -> H+ [cytosol] + L-Arginine [extracellular space]
   Genes: Soil761|Soil761.peg.3463

231. MNXR95953_e
   H+ [extracellular space] + L-Arginine [extracellular space] -> H+ [cytosol] + L-Arginine [cytosol]
   Genes: Soil761|Soil761.peg.1420

232. MNXR95951_e
   L-Arginine [extracellular space] <-> L-Arginine [cytosol]
   Genes: Soil761|Soil761.peg.2561

233. MNXR95946_c
   Ornithine [cytosol] + L-Arginine [extracellular space] <-> L-Arginine [cytosol] + Ornithine [extracellular space]
   Genes: Soil761|Soil761.peg.2049 or Soil761|Soil761.peg.3496

234. MNXR102222_e
   H2O [cytosol] + ATP [cytosol] + Ornithine [extracellular space] -> H+ [cytosol] + ADP [cytosol] + Ornithine [cytosol] + Phosphate [cytosol]
   Genes: Soil761|Soil761.peg.2975 or (Soil761|Soil761.peg.2282 and Soil761|Soil761.peg.4143)

235. MNXR102223_e
   Ornithine [extracellular space] <-> Ornithine [cytosol]
   Genes: Soil761|Soil761.peg.2561

236. MNXR96074_e
   H+ [extracellular space] + Arsenate [extracellular space] <-> H+ [cytosol] + Arsenate [cytosol]
   Genes: Soil761|Soil761.peg.3370

237. MNXR96076_c
   Arsenate [cytosol] -> Arsenate [extracellular space]
   Genes: Soil761|Soil761.peg.2350

238. MNXR96227_e
   H2O [cytosol] + ATP [cytosol] + Bicarbonate [extracellular space] -> H+ [cytosol] + Bicarbonate [cytosol] + ADP [cytosol] + Phosphate [cytosol]
   Genes: Soil761|Soil761.peg.2299

239. export_MNXM60
   Bicarbonate [cytosol] -> Bicarbonate [extracellular space]

240. MNXR96435_e
   Calcium [cytosol] + H2O [cytosol] + ATP [cytosol] -> H+ [cytosol] + ADP [cytosol] + Phosphate [cytosol] + Calcium [extracellular space]
   Genes: Soil761|Soil761.peg.896

241. MNXR96434_e
   H2O [cytosol] + ATP [cytosol] + Calcium [extracellular space] -> H+ [cytosol] + Calcium [cytosol] + ADP [cytosol] + Phosphate [cytosol]
   Genes: Soil761|Soil761.peg.886 or Soil761|Soil761.peg.896

242. export_MNXM128
   Calcium [cytosol] -> Calcium [extracellular space]

243. MNXR96744_e
   H+ [extracellular space] + Calcium [extracellular space] + Citrate [extracellular space] -> H+ [cytosol] + Calcium [cytosol] + Citrate [cytosol]
   Genes: Soil761|Soil761.peg.4492

244. MNXR96747_e
   Citrate [cytosol] + H+ [extracellular space] -> H+ [cytosol] + Citrate [extracellular space]

245. MNXR96746_e
   H+ [extracellular space] + Citrate [extracellular space] -> H+ [cytosol] + Citrate [cytosol]
   Genes: Soil761|Soil761.peg.2443 or Soil761|Soil761.peg.4492

246. MNXR96796_e
   H+ [cytosol] + 2 Chloride [extracellular space] <-> 2 Chloride [cytosol] + H+ [extracellular space]

247. export_MNXM43
   Chloride [cytosol] -> Chloride [extracellular space]

248. MNXR96908_e
   Gamma-butyrobetaine [cytosol] + L-Carnitine [extracellular space] -> L-Carnitine [cytosol] + Gamma-butyrobetaine [extracellular space]

249. MNXR100052_e
   H2O [cytosol] + ATP [cytosol] + Gamma-butyrobetaine [extracellular space] -> H+ [cytosol] + Gamma-butyrobetaine [cytosol] + ADP [cytosol] + Phosphate [cytosol]
   Genes: Soil761|Soil761.peg.2567

250. MNXR96912_e
   H2O [cytosol] + ATP [cytosol] + Chromate [extracellular space] -> H+ [cytosol] + Chromate [cytosol] + ADP [cytosol] + Phosphate [cytosol]
   Genes: Soil761|Soil761.peg.1851

251. MNXR96913_e
   Chromate [cytosol] + H+ [extracellular space] -> H+ [cytosol] + Chromate [extracellular space]

252. MNXR96952_e
   H2O [cytosol] + ATP [cytosol] + Cu2+ [extracellular space] -> H+ [cytosol] + Cu2+ [cytosol] + ADP [cytosol] + Phosphate [cytosol]
   Genes: Soil761|Soil761.peg.1799

253. MNXR96950_e
   H2O [cytosol] + ATP [cytosol] + Cu2+ [cytosol] -> H+ [cytosol] + ADP [cytosol] + Phosphate [cytosol] + Cu2+ [extracellular space]
   Genes: Soil761|Soil761.peg.1511 or Soil761|Soil761.peg.1799 or Soil761|Soil761.peg.1800 or Soil761|Soil761.peg.2087

254. export_MNXM632
   Cu2+ [cytosol] -> Cu2+ [extracellular space]

255. MNXR97025_e
   H2O [cytosol] + ATP [cytosol] + L-Cysteine [extracellular space] -> H+ [cytosol] + L-Cysteine [cytosol] + ADP [cytosol] + Phosphate [cytosol]
   Genes: Soil761|Soil761.peg.2187 and Soil761|Soil761.peg.2909 and Soil761|Soil761.peg.2973

256. MNXR97029_e
   L-Cysteine [cytosol] -> L-Cysteine [extracellular space]
   Genes: Soil761|Soil761.peg.3998

257. MNXR95934_e
   H2O [cytosol] + ATP [cytosol] + D Arabinose [extracellular space] -> H+ [cytosol] + D Arabinose [cytosol] + ADP [cytosol] + Phosphate [cytosol]
   Genes: Soil761|Soil761.peg.3157

258. MNXR97149_e
   D Arabinose [cytosol] + H+ [extracellular space] -> H+ [cytosol] + D Arabinose [extracellular space]
   Genes: Soil761|Soil761.peg.1930 or Soil761|Soil761.peg.3866

259. MNXR97148_e
   H+ [extracellular space] + D Arabinose [extracellular space] -> H+ [cytosol] + D Arabinose [cytosol]
   Genes: Soil761|Soil761.peg.3564

260. MNXR138207_e
   H+ [extracellular space] + 2-Dehydro-3-deoxy-D-gluconate [extracellular space] <-> H+ [cytosol] + 2-Dehydro-3-deoxy-D-gluconate [cytosol]
   Genes: Soil761|Soil761.peg.2473

261. export_MNXM440
   2-Dehydro-3-deoxy-D-gluconate [cytosol] -> 2-Dehydro-3-deoxy-D-gluconate [extracellular space]

262. MNXR138359_e
   Phosphoenolpyruvate [cytosol] + D-Fructose [extracellular space] -> D-Fructose 1-phosphate [cytosol] + Pyruvate [cytosol]
   Genes: Soil761|Soil761.peg.1885 or Soil761|Soil761.peg.4512 or (Soil761|Soil761.peg.1885 and Soil761|Soil761.peg.4513) or (Soil761|Soil761.peg.4512 and Soil761|Soil761.peg.4513) or (Soil761|Soil761.peg.1885 and Soil761|Soil761.peg.4512 and Soil761|Soil761.peg.4513)

263. MNXR138360_e
   Phosphoenolpyruvate [cytosol] + D-Fructose [extracellular space] -> Pyruvate [cytosol] + D-Fructose 6-phosphate [cytosol]
   Genes: Soil761|Soil761.peg.4513

264. MNXR138362_e
   H+ [extracellular space] + D-Fructose [extracellular space] -> H+ [cytosol] + D-Fructose [cytosol]
   Genes: Soil761|Soil761.peg.1892

265. export_MNXM1380
   D-Fructose [cytosol] -> D-Fructose [extracellular space]

266. MNXR99711_e
   2 H+ [extracellular space] + Fumarate [extracellular space] -> 2 H+ [cytosol] + Fumarate [cytosol]
   Genes: Soil761|Soil761.peg.1497

267. export_MNXM93
   Fumarate [cytosol] -> Fumarate [extracellular space]

268. MNXR100236_e
   H2O [cytosol] + ATP [cytosol] + D-Glucose [extracellular space] -> H+ [cytosol] + D-Glucose [cytosol] + ADP [cytosol] + Phosphate [cytosol]
   Genes: Soil761|Soil761.peg.2839 or (Soil761|Soil761.peg.1276 and Soil761|Soil761.peg.1636 and Soil761|Soil761.peg.1637)

269. MNXR134812_c
   H+ [cytosol] + D-Mannose [cytosol] + D-Glucose [extracellular space] <-> D-Glucose [cytosol] + H+ [extracellular space] + D-Mannose [extracellular space]
   Genes: Soil761|Soil761.peg.1892

270. MNXR138580_e
   Phosphoenolpyruvate [cytosol] + D-Mannose [extracellular space] -> Pyruvate [cytosol] + D-Mannose 6-phosphate [cytosol]
   Genes: Soil761|Soil761.peg.4513 or (Soil761|Soil761.peg.1885 and Soil761|Soil761.peg.4513)

271. MNXR101403_c
   H+ [extracellular space] + D-Mannose [extracellular space] <-> H+ [cytosol] + D-Mannose [cytosol]
   Genes: Soil761|Soil761.peg.1892

272. export_MNXM41
   D-Glucose [cytosol] -> D-Glucose [extracellular space]

273. MNXR100177_e
   Ubiquinone-8 [cytosol] + H2O [extracellular space] + D-Glucose [extracellular space] -> Ubiquinol-8 [cytosol] + H+ [extracellular space] + D-Gluconate [extracellular space]
   Genes: Soil761|Soil761.peg.288

274. MNXR100209_e
   H+ [extracellular space] + D-Gluconate [extracellular space] -> H+ [cytosol] + D-Gluconate [cytosol]
   Genes: Soil761|Soil761.peg.2509

275. export_MNXM341
   D-Gluconate [cytosol] -> D-Gluconate [extracellular space]

276. MNXR100237_e
   Phosphoenolpyruvate [cytosol] + D-Glucose [extracellular space] -> D-Glucose 6-phosphate [cytosol] + Pyruvate [cytosol]
   Genes: Soil761|Soil761.peg.1197 or Soil761|Soil761.peg.4513 or (Soil761|Soil761.peg.1198 and Soil761|Soil761.peg.4513) or (Soil761|Soil761.peg.1885 and Soil761|Soil761.peg.4513)

277. MNXR100238_e
   H+ [extracellular space] + D-Glucose [extracellular space] -> H+ [cytosol] + D-Glucose [cytosol]
   Genes: Soil761|Soil761.peg.1892

278. MNXR100367_e
   H2O [cytosol] + ATP [cytosol] + Glycine [extracellular space] -> H+ [cytosol] + Glycine [cytosol] + ADP [cytosol] + Phosphate [cytosol]
   Genes: Soil761|Soil761.peg.3928 or (Soil761|Soil761.peg.3012 and Soil761|Soil761.peg.3531)

279. export_MNXM29
   Glycine [cytosol] -> Glycine [extracellular space]

280. MNXR100368_e
   H+ [extracellular space] + Glycine [extracellular space] -> H+ [cytosol] + Glycine [cytosol]
   Genes: Soil761|Soil761.peg.4189

281. MNXR100311_e
   D-Glyceraldehyde [extracellular space] <-> D-Glyceraldehyde [cytosol]
   Genes: Soil761|Soil761.peg.797

282. export_MNXM435
   D-Glyceraldehyde [cytosol] -> D-Glyceraldehyde [extracellular space]

283. MNXR100334_e
   H+ [extracellular space] + Glycolate [extracellular space] <-> H+ [cytosol] + Glycolate [cytosol]

284. export_MNXM222
   Glycolate [cytosol] -> Glycolate [extracellular space]

285. MNXR100335_e
   Glycolate [extracellular space] + Sodium [extracellular space] -> Glycolate [cytosol] + Sodium [cytosol]
   Genes: Soil761|Soil761.peg.4373

286. MNXR100343_e_2
   Glycerol [extracellular space] -> Glycerol [cytosol]
   Genes: Soil761|Soil761.peg.797

287. export_MNXM89612
   Glycerol [cytosol] -> Glycerol [extracellular space]

288. MNXR100447_e
   H2O [cytosol] + ATP [cytosol] + Reduced glutathione [cytosol] -> H+ [cytosol] + ADP [cytosol] + Phosphate [cytosol] + Reduced glutathione [extracellular space]

289. MNXR100448_e
   H2O [cytosol] + ATP [cytosol] + Reduced glutathione [extracellular space] -> H+ [cytosol] + Reduced glutathione [cytosol] + ADP [cytosol] + Phosphate [cytosol]
   Genes: (Soil761|Soil761.peg.1878 and Soil761|Soil761.peg.294 and Soil761|Soil761.peg.3031) or (Soil761|Soil761.peg.1878 and Soil761|Soil761.peg.3030 and Soil761|Soil761.peg.3031) or (Soil761|Soil761.peg.1878 and Soil761|Soil761.peg.294 and Soil761|Soil761.peg.3030 and Soil761|Soil761.peg.3031) or (Soil761|Soil761.peg.1878 and Soil761|Soil761.peg.294 and Soil761|Soil761.peg.3031 and Soil761|Soil761.peg.476)

290. MNXR100494_e
   Hydrogen sulfide [extracellular space] <-> Hydrogen sulfide [cytosol]
   Genes: none (spontaneous)

291. export_MNXM89582
   Hydrogen sulfide [cytosol] -> Hydrogen sulfide [extracellular space]

292. MNXR100624_e
   Hg2+ [cytosol] + H+ [extracellular space] -> H+ [cytosol] + Hg2+ [extracellular space]
   Genes: Soil761|Soil761.peg.1084

293. MNXR100625_e
   Hg2+ [extracellular space] <-> Hg2+ [cytosol]
   Genes: Soil761|Soil761.peg.1800

294. MNXR100623_c
   Hg2+ [cytosol] + H2O [cytosol] + ATP [cytosol] -> H+ [cytosol] + ADP [cytosol] + Phosphate [cytosol] + Hg2+ [extracellular space]
   Genes: Soil761|Soil761.peg.1799 or Soil761|Soil761.peg.3707

295. MNXR101024_e
   H2O [cytosol] + ATP [cytosol] + Lactose [extracellular space] -> H+ [cytosol] + Lactose [cytosol] + ADP [cytosol] + Phosphate [cytosol]
   Genes: (Soil761|Soil761.peg.1323 and Soil761|Soil761.peg.1939 and Soil761|Soil761.peg.1940) or (Soil761|Soil761.peg.1989 and Soil761|Soil761.peg.1990 and Soil761|Soil761.peg.3926)

296. MNXR101026_e
   Lactose [cytosol] + H+ [extracellular space] -> H+ [cytosol] + Lactose [extracellular space]
   Genes: Soil761|Soil761.peg.3866

297. MNXR101277_e
   H+ [extracellular space] + L-Lactate [extracellular space] <-> H+ [cytosol] + L-Lactate [cytosol]
   Genes: Soil761|Soil761.peg.2876

298. MNXR101278_e
   L-Lactate [cytosol] + H+ [extracellular space] -> H+ [cytosol] + L-Lactate [extracellular space]
   Genes: Soil761|Soil761.peg.4058

299. export_MNXM179
   L-Lactate [cytosol] -> L-Lactate [extracellular space]

300. MNXR101265_e
   H2O [cytosol] + ATP [cytosol] + L-Lysine [extracellular space] -> H+ [cytosol] + ADP [cytosol] + L-Lysine [cytosol] + Phosphate [cytosol]
   Genes: Soil761|Soil761.peg.2282 and Soil761|Soil761.peg.4143

301. MNXR101267_e
   L-Lysine [cytosol] + H+ [extracellular space] -> H+ [cytosol] + L-Lysine [extracellular space]
   Genes: Soil761|Soil761.peg.1677 or Soil761|Soil761.peg.3463

302. MNXR101269_e
   L-Lysine [extracellular space] <-> L-Lysine [cytosol]
   Genes: Soil761|Soil761.peg.2561

303. MNXR101362_e
   H2O [cytosol] + ATP [cytosol] + Maltose [extracellular space] -> H+ [cytosol] + Maltose [cytosol] + ADP [cytosol] + Phosphate [cytosol]
   Genes: Soil761|Soil761.peg.2839 or (Soil761|Soil761.peg.3638 and Soil761|Soil761.peg.4050) or (Soil761|Soil761.peg.1276 and Soil761|Soil761.peg.1636 and Soil761|Soil761.peg.1637) or (Soil761|Soil761.peg.1276 and Soil761|Soil761.peg.2837 and Soil761|Soil761.peg.4147) or (Soil761|Soil761.peg.1276 and Soil761|Soil761.peg.2837 and Soil761|Soil761.peg.4620) or (Soil761|Soil761.peg.1460 and Soil761|Soil761.peg.1941 and Soil761|Soil761.peg.4063) or (Soil761|Soil761.peg.3306 and Soil761|Soil761.peg.3478 and Soil761|Soil761.peg.4620)

304. export_MNXM165
   Maltose [cytosol] -> Maltose [extracellular space]

305. MNXR101363_e
   Phosphoenolpyruvate [cytosol] + Maltose [extracellular space] -> Pyruvate [cytosol] + Maltose 6'-phosphate [cytosol]
   Genes: Soil761|Soil761.peg.4513 or (Soil761|Soil761.peg.1885 and Soil761|Soil761.peg.4513)

306. MNXR138586_e
   H2O [cytosol] + ATP [cytosol] + Melibiose [extracellular space] -> H+ [cytosol] + ADP [cytosol] + Melibiose [cytosol] + Phosphate [cytosol]
   Genes: Soil761|Soil761.peg.2839

307. MNXR138588_e
   Melibiose [cytosol] + H+ [extracellular space] -> H+ [cytosol] + Melibiose [extracellular space]
   Genes: Soil761|Soil761.peg.3866

308. MNXR138587_e
   H+ [extracellular space] + Melibiose [extracellular space] -> H+ [cytosol] + Melibiose [cytosol]
   Genes: Soil761|Soil761.peg.3149

309. MNXR101464_e
   Methanol [extracellular space] <-> Methanol [cytosol]

310. export_MNXM157
   Methanol [cytosol] -> Methanol [extracellular space]

311. MNXR101505_e
   H2O [cytosol] + ATP [cytosol] + Magnesium [extracellular space] -> H+ [cytosol] + Magnesium [cytosol] + ADP [cytosol] + Phosphate [cytosol]
   Genes: Soil761|Soil761.peg.2492

312. MNXR101507_e
   Magnesium [cytosol] <-> Magnesium [extracellular space]
   Genes: Soil761|Soil761.peg.3053

313. export_MNXM653
   Magnesium [cytosol] -> Magnesium [extracellular space]

314. MNXR101669_e
   Mn2+ [cytosol] + H+ [extracellular space] -> H+ [cytosol] + Mn2+ [extracellular space]
   Genes: Soil761|Soil761.peg.1084 or Soil761|Soil761.peg.1652

315. MNXR101680_e
   H2O [cytosol] + ATP [cytosol] + Mn2+ [extracellular space] -> H+ [cytosol] + Mn2+ [cytosol] + ADP [cytosol] + Phosphate [cytosol]
   Genes: Soil761|Soil761.peg.1003 or Soil761|Soil761.peg.682 or (Soil761|Soil761.peg.386 and Soil761|Soil761.peg.387 and Soil761|Soil761.peg.388)

316. export_MNXM2255
   Mn2+ [cytosol] -> Mn2+ [extracellular space]

317. MNXR101681_e
   H+ [extracellular space] + Mn2+ [extracellular space] -> H+ [cytosol] + Mn2+ [cytosol]
   Genes: Soil761|Soil761.peg.2502 or Soil761|Soil761.peg.3764

318. MNXR102101_e
   2 H+ [extracellular space] + Oxaloacetate [extracellular space] -> 2 H+ [cytosol] + Oxaloacetate [cytosol]
   Genes: Soil761|Soil761.peg.1497

319. export_MNXM46
   Oxaloacetate [cytosol] -> Oxaloacetate [extracellular space]

320. MNXR103210_e
   H2O [cytosol] + ATP [cytosol] + L-Proline [extracellular space] -> H+ [cytosol] + L-Proline [cytosol] + ADP [cytosol] + Phosphate [cytosol]
   Genes: Soil761|Soil761.peg.2567 or Soil761|Soil761.peg.682 or Soil761|Soil761.peg.922 or (Soil761|Soil761.peg.3042 and Soil761|Soil761.peg.3043 and Soil761|Soil761.peg.3044 and Soil761|Soil761.peg.3045)

321. MNXR103211_e
   H+ [extracellular space] + L-Proline [extracellular space] <-> H+ [cytosol] + L-Proline [cytosol]
   Genes: Soil761|Soil761.peg.3860 or Soil761|Soil761.peg.4519 or Soil761|Soil761.peg.961

322. MNXR103213_c
   L-Proline [cytosol] <-> L-Proline [extracellular space]
   Genes: Soil761|Soil761.peg.311 or Soil761|Soil761.peg.1131 or Soil761|Soil761.peg.1210 or Soil761|Soil761.peg.4519

323. export_MNXM114
   L-Proline [cytosol] -> L-Proline [extracellular space]

324. MNXR104034_e
   H2O [cytosol] + ATP [cytosol] + D-Ribose [extracellular space] -> H+ [cytosol] + D-Ribose [cytosol] + ADP [cytosol] + Phosphate [cytosol]
   Genes: Soil761|Soil761.peg.3078 or Soil761|Soil761.peg.4598 or (Soil761|Soil761.peg.1442 and Soil761|Soil761.peg.2590) or (Soil761|Soil761.peg.1276 and Soil761|Soil761.peg.1636 and Soil761|Soil761.peg.1637) or (Soil761|Soil761.peg.2003 and Soil761|Soil761.peg.3077 and Soil761|Soil761.peg.3078 and Soil761|Soil761.peg.4047)

325. MNXR104035_e
   H2O [cytosol] + D-Ribose [cytosol] + ATP [cytosol] -> H+ [cytosol] + ADP [cytosol] + Phosphate [cytosol] + D-Ribose [extracellular space]
   Genes: Soil761|Soil761.peg.2003 and Soil761|Soil761.peg.3077 and Soil761|Soil761.peg.3078 and Soil761|Soil761.peg.4047

326. export_MNXM242
   D-Ribose [cytosol] -> D-Ribose [extracellular space]

327. MNXR104466_e
   H+ [extracellular space] + Sulfate [extracellular space] -> H+ [cytosol] + Sulfate [cytosol]
   Genes: Soil761|Soil761.peg.4138

328. export_MNXM58
   Sulfate [cytosol] -> Sulfate [extracellular space]

329. MNXR104655_e
   H2O [cytosol] + ATP [cytosol] + Sulfate [extracellular space] -> H+ [cytosol] + Sulfate [cytosol] + ADP [cytosol] + Phosphate [cytosol]
   Genes: Soil761|Soil761.peg.1003 or Soil761|Soil761.peg.1264 or Soil761|Soil761.peg.1266 or Soil761|Soil761.peg.1851 or (Soil761|Soil761.peg.1264 and Soil761|Soil761.peg.1266)

330. MNXR104494_e
   H2O [cytosol] + ATP [cytosol] + Spermidine [extracellular space] -> H+ [cytosol] + Spermidine [cytosol] + ADP [cytosol] + Phosphate [cytosol]
   Genes: Soil761|Soil761.peg.1491 or Soil761|Soil761.peg.1851

331. MNXR104497_e
   Spermidine [cytosol] + H+ [extracellular space] -> H+ [cytosol] + Spermidine [extracellular space]
   Genes: Soil761|Soil761.peg.238

332. MNXR138845_e
   Sulfur [extracellular space] <-> Sulfur [cytosol]
   Genes: none (spontaneous)

333. export_MNXM89
   Sulfur [cytosol] -> Sulfur [extracellular space]

334. MNXR104618_e
   H2O [cytosol] + ATP [cytosol] + Succinate [extracellular space] -> H+ [cytosol] + Succinate [cytosol] + ADP [cytosol] + Phosphate [cytosol]
   Genes: Soil761|Soil761.peg.1482

335. export_MNXM25
   Succinate [cytosol] -> Succinate [extracellular space]

336. MNXR104620_e
   2 H+ [extracellular space] + Succinate [extracellular space] -> 2 H+ [cytosol] + Succinate [cytosol]
   Genes: Soil761|Soil761.peg.1497

337. MNXR138881_e
   H2O [cytosol] + ATP [cytosol] + Trehalose [extracellular space] -> H+ [cytosol] + ADP [cytosol] + Phosphate [cytosol] + Trehalose [cytosol]
   Genes: Soil761|Soil761.peg.1276 and Soil761|Soil761.peg.1636 and Soil761|Soil761.peg.1637

338. export_MNXM87661
   Trehalose [cytosol] -> Trehalose [extracellular space]

339. MNXR138882_e
   Phosphoenolpyruvate [cytosol] + Trehalose [extracellular space] -> Pyruvate [cytosol] + Alpha,alpha'-Trehalose 6-phosphate [cytosol]
   Genes: Soil761|Soil761.peg.4513 or (Soil761|Soil761.peg.1885 and Soil761|Soil761.peg.4513)

340. export_MNXM448
   Alpha,alpha'-Trehalose 6-phosphate [cytosol] -> MNXM448 [extracellular space]

341. MNXR105148_e
   H+ [extracellular space] + Uracil [extracellular space] -> H+ [cytosol] + Uracil [cytosol]
   Genes: Soil761|Soil761.peg.1913 or Soil761|Soil761.peg.3469

342. export_MNXM158
   Uracil [cytosol] -> Uracil [extracellular space]

343. MNXR101959_c
   H2O [cytosol] + ATP [cytosol] + Ni2 plus [extracellular space] -> H+ [cytosol] + Ni2 plus [cytosol] + ADP [cytosol] + Phosphate [cytosol]
   Genes: Soil761|Soil761.peg.2463 or Soil761|Soil761.peg.3346

344. export_MNXM3673
   Ni2 plus [cytosol] -> Ni2 plus [extracellular space]

345. MNXR134978_c
   H+ [extracellular space] + Butyrate [extracellular space] <-> H+ [cytosol] + Butyrate [cytosol]
   Genes: Soil761|Soil761.peg.1619

346. export_MNXM458
   Butyrate [cytosol] -> Butyrate [extracellular space]